Transport of unknown mechanism in an organism or community that the file does not name
Subsystem of SRR9222438.asm1 (Gibbons-Lab/2021_microbiome_course_data), a genome-scale metabolic model of an organism or community that the file does not name. It holds 7 reactions.
The model file names no subsystems; reactions are grouped by the subsystem or pathway that their identifiers have in BiGG, VMH, KEGG or MetaCyc, so a group may be only a fragment of its pathway.

1. Release of biotin across the basolatral membrane
   Biotin [cytosol] ⇌ Biotin [extracellular space]

2. D23APt
   2,3-diaminopropionate [extracellular space] → 2,3-diaminopropionate [cytosol]

3. HAMt
   Hydroxylamine [extracellular space] → Hydroxylamine [cytosol]

4. IBTOLt
   Isobutanol [cytosol] → Isobutanol [extracellular space]

5. ICAPt
   Isocaproate [cytosol] → Isocaproate [extracellular space]

6. M4POt
   4-methylphenol [cytosol] → 4-methylphenol [extracellular space]

7. Thiamine transprot (passive - red blood cell)
   Thiamin [extracellular space] ⇌ Thiamin [cytosol]